Cardiolipin Biosynthesis CL(i-12:0/i-21:0/i-15:0/i-20:0) (SMP0054147, PW055055)

Organism: Homo sapiens
Category: Disease

Description
Cardiolipin (CL) is an important component of the inner mitochondrial membrane where it constitutes about 20% of the total lipid composition. It is essential for the optimal function of numerous enzymes that are involved in mitochondrial energy metabolism. (Wikipedia) Cardiolipin biosynthesis occurs mainly in the mitochondria, but there also exists an alternative synthesis route for CDP-diacylglycerol that takes place in the endoplasmic reticulum. This second route may supplement this pathway. All membrane-localized enzymes are coloured dark green in the image. First, dihydroxyacetone phosphate (or glycerone phosphate) from glycolysis is used by the cytosolic enzyme glycerol-3-phosphate dehydrogenase [NAD(+)] to synthesize sn-glycerol 3-phosphate. Second, the mitochondrial outer membrane enzyme glycerol-3-phosphate acyltransferase esterifies an acyl-group to the sn-1 position of sn-glycerol 3-phosphate to form 1-acyl-sn-glycerol 3-phosphate (lysophosphatidic acid or LPA). Third, the enzyme 1-acyl-sn-glycerol-3-phosphate acyltransferase converts LPA into phosphatidic acid (PA or 1,2-diacyl-sn-glycerol 3-phosphate) by esterifying an acyl-group to the sn-2 position of the glycerol backbone. PA is then transferred to the inner mitochondrial membrane to continue cardiolipin synthesis. Fourth, magnesium-dependent phosphatidate cytidylyltransferase catalyzes the conversion of PA into CDP-diacylglycerol. Fifth, CDP-diacylglycerol--glycerol-3-phosphate 3-phosphatidyltransferase synthesizes phosphatidylglycerophosphate (PGP). Sixth, phosphatidylglycerophosphatase and protein-tyrosine phosphatase dephosphorylates PGP to form phosphatidylglycerol (PG). Last, cardiolipin synthase catalyzes the synthesis of cardiolipin by transferring a phosphatidyl group from a second CDP-diacylglycerol to PG. It requires a divalent metal cation cofactor. Newly synthesized cardiolipins undergo remodeling, a process carried out by the enzyme tafazzin. A mutated tafazzin gene disrupts this post-synthetic remodeling and causes Barth syndrome (BTHS), an X-linked human disease (PMID: 16973164). BTHS patients seem to lack acyl specificity and consequently, many potential cardiolipin species can exist (PMID: 16226238).

Reactions
1. NADH + Dihydroxyacetone phosphate + Hydrogen Ion => NAD + Glycerol 3-phosphate; catalysed by Glycerol-3-phosphate dehydrogenase [NAD(+)], cytoplasmic (GPD1)
2. Isododecanoyl-CoA + Glycerol 3-phosphate => Coenzyme A + LPA(i-12:0/0:0); catalysed by Glycerol-3-phosphate acyltransferase 1, mitochondrial (GPAM)
3. LPA(i-12:0/0:0) + Isoheneicosanoyl-CoA => Coenzyme A + PA(i-12:0/i-21:0); catalysed by 1-acyl-sn-glycerol-3-phosphate acyltransferase epsilon (AGPAT5)
4. Cytidine triphosphate + PA(i-12:0/i-21:0) => CDP-DG(i-12:0/i-21:0) + Pyrophosphate; catalysed by Phosphatidate cytidylyltransferase 2 (CDS2); EC 2.7.7.41
5. CDP-DG(i-12:0/i-21:0) + Glycerol 3-phosphate => Cytidine monophosphate + PGP(i-12:0/i-21:0); catalysed by CDP-diacylglycerol--glycerol-3-phosphate 3-phosphatidyltransferase, mitochondrial (PGS1); EC 2.7.8.5
6. Water + PGP(i-12:0/i-21:0) => Phosphate + PG(i-12:0/i-21:0); catalysed by Phosphatidylglycerophosphatase and protein-tyrosine phosphatase 1 (PTPMT1)
7. CDP-DG(i-15:0/i-20:0) + PG(i-12:0/i-21:0) => Cytidine monophosphate + CL(i-12:0/i-21:0/i-15:0/i-20:0); catalysed by Cardiolipin synthase (CRLS1)

Linked pathways
Glycolysis via Dihydroxyacetone phosphate

Proteins
Phosphatidate cytidylyltransferase 2 (CDS2, O95674); Cardiolipin synthase (CRLS1, Q9UJA2); CDP-diacylglycerol--glycerol-3-phosphate 3-phosphatidyltransferase, mitochondrial (PGS1, Q32NB8); Glycerol-3-phosphate acyltransferase 1, mitochondrial (GPAM, Q9HCL2); Glycerol-3-phosphate dehydrogenase [NAD(+)], cytoplasmic (GPD1, P21695); Phosphatidylglycerophosphatase and protein-tyrosine phosphatase 1 (PTPMT1, Q8WUK0); 1-acyl-sn-glycerol-3-phosphate acyltransferase epsilon (AGPAT5, Q9NUQ2)

Metabolites
CDP-DG(i-12:0/i-21:0); CDP-DG(i-15:0/i-20:0); CL(i-12:0/i-21:0/i-15:0/i-20:0); Coenzyme A; Cytidine monophosphate; Cytidine triphosphate; Dihydroxyacetone phosphate; Glycerol 3-phosphate; Hydrogen Ion; Isododecanoyl-CoA; Isoheneicosanoyl-CoA; LPA(i-12:0/0:0); NAD; NADH; PA(i-12:0/i-21:0); PG(i-12:0/i-21:0); PGP(i-12:0/i-21:0); Phosphate; Pyrophosphate; Water

References
PMID 16678169, PMID 21173190, PMID 22409430, PMID 18238778, PMID 16460752, PMID 24549054, PMID 7772607, PMID 14702039, PMID 17974005